A KEGG organism pathway
Organism: Mycolicibacterium smegmatis INHR2 (Prokaryotes > Bacteria > Actinomycetota > Mycolicibacterium)
Projected from a reference pathway through KEGG orthologs, so not all of it need apply to this organism.

Reactions:
2-Chloromaleylacetate => 2-Maleylacetate. 2-Chloromaleylacetate + NADH <=> 2-Maleylacetate + NAD+ + Cl- (R05355, EC 1.3.1.32). Catalysed by maleylacetate reductase: LI98_33175.
1,3,4,6-Tetrachloro-1,4-cyclohexadiene => 2,4,5-Trichloro-2,5-cyclohexadiene-1-ol. 1,3,4,6-Tetrachloro-1,4-cyclohexadiene + H2O <=> 2,4,5-Trichloro-2,5-cyclohexadiene-1-ol + Hydrochloric acid (R05369, EC 3.8.1.5). Catalysed by haloalkane dehalogenase: LI98_33800, LI98_31235.
2,4,5-Trichloro-2,5-cyclohexadiene-1-ol => 2,5-Dichloro-2,5-cyclohexadiene-1,4-diol. 2,4,5-Trichloro-2,5-cyclohexadiene-1-ol + H2O <=> 2,5-Dichloro-2,5-cyclohexadiene-1,4-diol + Hydrochloric acid (R05370, EC 3.8.1.5). Catalysed by haloalkane dehalogenase: LI98_33800, LI98_31235.
Benzene-1,2,4-triol => 2-Maleylacetate. Benzene-1,2,4-triol + Oxygen <=> 2-Maleylacetate (R03891, EC 1.13.11.37). Catalysed by hydroxyquinol 1,2-dioxygenase: LI98_33180, LI98_20070.
2,5-Dichloro-carboxymethylenebut-2-en-4-olide => 2,5-Dichloro-4-oxohex-2-enedioate. 2,5-Dichloro-carboxymethylenebut-2-en-4-olide + H2O <=> 2,5-Dichloro-4-oxohex-2-enedioate (R06835, EC 3.1.1.45). Catalysed by carboxymethylenebutenolidase: LI98_17720, LI98_13290, LI98_12160.
2,5-Dichloro-4-oxohex-2-enedioate => 2-Chloro-3-oxoadipate. 2,5-Dichloro-4-oxohex-2-enedioate + 2 NADH + 2 H+ <=> 2-Chloro-3-oxoadipate + Hydrochloric acid + 2 NAD+ (R06848, EC 1.3.1.32). Catalysed by maleylacetate reductase: LI98_33175.
Chloroacetic acid => Glycolate. Chloroacetic acid + H2O <=> Glycolate + Hydrochloric acid (R05287, EC 3.8.1.2, 3.8.1.3). Catalysed by 2-haloacid dehalogenase: LI98_00585, LI98_20145, LI98_17175; haloacetate dehalogenase: LI98_09900, LI98_33155.
cis-2-Chloro-4-carboxymethylenebut-2-en-1,4-olide => 2-Chloromaleylacetate. cis-2-Chloro-4-carboxymethylenebut-2-en-1,4-olide + H2O <=> 2-Chloromaleylacetate (R05511, EC 3.1.1.45). Catalysed by carboxymethylenebutenolidase: LI98_17720, LI98_13290, LI98_12160.
trans-4-Carboxymethylenebut-2-en-4-olide => 2-Maleylacetate. trans-4-Carboxymethylenebut-2-en-4-olide + H2O <=> 2-Maleylacetate (R06838, EC 3.1.1.45). Catalysed by carboxymethylenebutenolidase: LI98_17720, LI98_13290, LI98_12160.
4-Chlorocatechol => 3-Chloro-cis,cis-muconate. 4-Chlorocatechol + Oxygen <=> 3-Chloro-cis,cis-muconate (R04258, EC 1.13.11.1). Catalysed by catechol 1,2-dioxygenase: LI98_09540.
cis-4-Carboxymethylenebut-2-en-4-olide => 2-Maleylacetate. cis-4-Carboxymethylenebut-2-en-4-olide + H2O <=> 2-Maleylacetate (R03893, EC 3.1.1.45). Catalysed by carboxymethylenebutenolidase: LI98_17720, LI98_13290, LI98_12160.
Protoanemonin => cis-Acetylacrylate. Protoanemonin + H2O <=> cis-Acetylacrylate (R05510, EC 3.1.1.45). Catalysed by carboxymethylenebutenolidase: LI98_17720, LI98_13290, LI98_12160.
beta-1,2,3,4,5,6-Hexachlorocyclohexane => beta-2,3,4,5,6-Pentachlorocyclohexanol. beta-1,2,3,4,5,6-Hexachlorocyclohexane + H2O <=> beta-2,3,4,5,6-Pentachlorocyclohexanol + Hydrochloric acid (R07669, EC 3.8.1.5). Catalysed by haloalkane dehalogenase: LI98_33800, LI98_31235.
beta-2,3,4,5,6-Pentachlorocyclohexanol => beta-2,3,5,6-Tetrachloro-1,4-cyclohexanediol. beta-2,3,4,5,6-Pentachlorocyclohexanol + H2O <=> beta-2,3,5,6-Tetrachloro-1,4-cyclohexanediol + Hydrochloric acid (R07670, EC 3.8.1.5). Catalysed by haloalkane dehalogenase: LI98_33800, LI98_31235.
Tetrachlorocatechol => Tetrachloro-cis,cis-muconate. Tetrachlorocatechol + Oxygen <=> Tetrachloro-cis,cis-muconate (R09134, EC 1.13.11.1). Catalysed by catechol 1,2-dioxygenase: LI98_09540.
2,3,5-Trichlorodienelactone => 2,3,5-Trichloromaleylacetate. 2,3,5-Trichlorodienelactone + H2O <=> 2,3,5-Trichloromaleylacetate (R09136, EC 3.1.1.45). Catalysed by carboxymethylenebutenolidase: LI98_17720, LI98_13290, LI98_12160.
2,3,5-Trichloromaleylacetate => 2,4-Dichloro-3-oxoadipate. 2,3,5-Trichloromaleylacetate + 2 NADH + 2 H+ <=> 2,4-Dichloro-3-oxoadipate + 2 NAD+ + Hydrochloric acid (R09137, EC 1.3.1.32). Catalysed by maleylacetate reductase: LI98_33175.
2,3,5-Trichloromaleylacetate => 2,4-Dichloro-3-oxoadipate. 2,3,5-Trichloromaleylacetate + 2 NADPH + 2 H+ <=> 2,4-Dichloro-3-oxoadipate + 2 NADP+ + Hydrochloric acid (R09138, EC 1.3.1.32). Catalysed by maleylacetate reductase: LI98_33175.

This pathway is Chlorocyclohexane and chlorobenzene degradation - Mycolicibacterium smegmatis INHR2.
KEGG pathway msh00361
Class: Metabolism > Xenobiotics biodegradation and metabolism
